A KEGG organism pathway
Organism: Clostridium botulinum BKT015925 (Prokaryotes > Bacteria > Clostridia > Clostridium)
The steps and any description are KEGG's general ones. This genome's genes are matched to them by orthology.

## Reactions
- 3-Methyl-2-oxobutanoic acid => L-Valine. L-Valine + 2-Oxoglutarate <=> 3-Methyl-2-oxobutanoic acid + L-Glutamate (R01214, EC 2.6.1.42). Catalysed by branched-chain amino acid aminotransferase: CbC4_1078, ilvE (CbC4_1932).
- (S)-3-Methyl-2-oxopentanoic acid => L-Isoleucine. L-Isoleucine + 2-Oxoglutarate <=> (S)-3-Methyl-2-oxopentanoic acid + L-Glutamate (R02199, EC 2.6.1.42). Catalysed by branched-chain amino acid aminotransferase: CbC4_1078, ilvE.
- L-Leucine <=> 4-Methyl-2-oxopentanoate. L-Leucine + 2-Oxoglutarate <=> 4-Methyl-2-oxopentanoate + L-Glutamate (R01090, EC 2.6.1.42). Catalysed by branched-chain amino acid aminotransferase: CbC4_1078, ilvE.

Name of this pathway: Valine, leucine and isoleucine biosynthesis - Clostridium botulinum BKT015925
KEGG pathway cbn00290
Class: Metabolism > Amino acid metabolism
